One subsystem of Generated by homology with MetaCyc database (JunGeng/Microbiota-D3), a genome-scale metabolic model of Bacteroides thetaiotaomicron: 3 reactions and 4 genes.

reaction | equation | compartment | EC | gene rule | PMID
glutaminase;glutaminase B | L-glutamine + H2O => ammonium + L-glutamate | system | 3.5.1.38, 3.5.1.2 | NP_809464.1 or NP_811484.1 | -
glutamate 5-kinase;gamma-glutamyl kinase | ATP + L-glutamate => ADP + gamma-L-glutamyl 5-phosphate | system | 2.7.2.11 | NP_812630.1 | -
glutamate-5-semialdehyde dehydrogenase;gamma-glutamyl phosphate reductase | gamma-L-glutamyl 5-phosphate + NADPH + H+ => L-glutamate-5-semialdehyde + NADP+ + phosphate | system | 1.2.1.41 | NP_812629.1 | -

Subsystem: L-citrulline biosynthesis